Benzoate degradation in Desulfitobacterium hafniense (strain DCB-2 / DSM 10664)
Subsystem of Path2Models BMID000000141034, a genome-scale metabolic model of Desulfitobacterium hafniense (strain DCB-2 / DSM 10664). It holds 12 reactions and 32 genes.
The model assigns no subsystems; reactions are grouped by the KEGG pathway of their KEGG reaction, so a group may be only a fragment of its pathway. Arrows are two-way because the pipeline did not curate directions.

reaction | equation | compartment | EC | gene rule | PMID
MNXR341_i: Acetyl-CoA:acetyl-CoA C-acetyltransferase | CoA + acetoacetyl-CoA(4-) <-> 2 acetyl-CoA(4-) | intracellular | 2.3.1.16, 2.3.1.9 | Dhaf_0602 or Dhaf_0609 or Dhaf_2694 or Dhaf_2857 or Dhaf_3545 | -
MNXR209_i: Succinyl-CoA:acetyl-CoA C-acyltransferase | CoA + 3-oxoadipyl-CoA(5-) <-> acetyl-CoA(4-) + succinyl-CoA(5-) | intracellular | 2.3.1.-, 2.3.1.16, 2.3.1.174 | Dhaf_4531 | -
MNXR353_i: acetaldehyde:NAD+ oxidoreductase (CoA-acetylating) | H(+) + NADH(2-) + acetyl-CoA(4-) <-> CoA + acetaldehyde + NAD(+) | intracellular | 1.2.1.10 | Dhaf_0356 or Dhaf_1244 or Dhaf_4892 or MetaCyc_GCV8_377_MONOMER or MetaCyc_GCV8_1270_MONOMER or MetaCyc_GCV8_2206_MONOMER or MetaCyc_GCV8_2697_MONOMER or MetaCyc_GCV8_4978_MONOMER or MetaCyc_GCV8_4992_MONOMER | -
MNXR2997_i: 4-hydroxy-2-oxopentanoate pyruvate-lyase (acetaldehyde-forming) | pyruvate + acetaldehyde <-> 4-hydroxy-2-oxopentanoate | intracellular | 4.1.3.39 | Dhaf_1245 or MetaCyc_GCV8_1271_MONOMER | -
MNXR5688_i: (S)-3-Hydroxybutanoyl-CoA:NADP+ oxidoreductase | H(+) + acetoacetyl-CoA(4-) + NADPH <-> (S)-3-hydroxybutanoyl-CoA(4-) + NADP(+) | intracellular | 1.1.1.157, 1.1.1.35 | Dhaf_2693 or Dhaf_2864 or Dhaf_3651 or Dhaf_3999 or Dhaf_4532 | -
MNXR1863_i: (S)-3-Hydroxybutanoyl-CoA hydro-lyase | H2O + crotonoyl-CoA(4-) <-> (S)-3-hydroxybutanoyl-CoA(4-) | intracellular | 4.2.1.-, 4.2.1.116, 4.2.1.17, 4.2.1.55 | Dhaf_2856 or MetaCyc_GCV8_1040_MONOMER or MetaCyc_GCV8_2920_MONOMER or MetaCyc_GCV8_3726_MONOMER or MetaCyc_GCV8_4622_MONOMER or MetaCyc_GCV8_4686_MONOMER | -
MNXR8533_i: Glutaconyl-1-CoA carboxy-lyase | H(+) + trans-glutaconyl-CoA <-> CO(2) + crotonoyl-CoA(4-) | intracellular | 1.3.8.6, 4.1.1.70 | - | -
MNXR228_i: 4-Carboxymuconolactone carboxy-lyase | H(+) + 2-(carboxylatomethyl)-5-oxo-2,5-dihydro-2-furoate(2-) <-> CO(2) + 5-oxo-4,5-dihydro-2-furylacetate | intracellular | 4.1.1.44 | MetaCyc_GCV8_2915_MONOMER | -
MNXR4008_i: 4-carboxymethylbut-3-en-4-olide enol-lactonohydrolase | H2O + 5-oxo-4,5-dihydro-2-furylacetate <-> H(+) + 3-oxoadipate | intracellular | 3.1.1.24 | - | -
MNXR3655_i: 2-Carboxy-2,5-dihydro-5-oxofuran-2-acetate lyase (decyclizing) | H(+) + 3-carboxy-cis,cis-muconate(3-) <-> 2-(carboxylatomethyl)-5-oxo-2,5-dihydro-2-furoate(2-) | intracellular | 5.5.1.2 | MetaCyc_GCV8_5017_MONOMER | -
MNXR4119_i: Protocatechuate:oxygen 3,4-oxidoreductase (decyclizing) | 2 H(+) + 3-carboxy-cis,cis-muconate(3-) <-> 3,4-dihydroxybenzoate + dioxygen | intracellular | 1.13.11.3 | - | -
MNXR59574_i: R03966 | (3E)-2-oxohex-3-enedioate <-> (3E)-2-oxohex-3-enedioate | intracellular | 5.3.2.-, 5.3.2.6 | Dhaf_1332 or Dhaf_1640 | -

Genes: Dhaf_0602, Dhaf_0609, Dhaf_2694, Dhaf_2857, Dhaf_3545, Dhaf_1245, MetaCyc_GCV8_1271_MONOMER, Dhaf_2693, Dhaf_2864, Dhaf_3651, Dhaf_3999, Dhaf_4532, Dhaf_4531, Dhaf_1332, Dhaf_1640, Dhaf_0356, Dhaf_1244, Dhaf_4892, MetaCyc_GCV8_377_MONOMER, MetaCyc_GCV8_1270_MONOMER, MetaCyc_GCV8_2206_MONOMER, MetaCyc_GCV8_2697_MONOMER, MetaCyc_GCV8_4978_MONOMER, MetaCyc_GCV8_4992_MONOMER, Dhaf_2856, MetaCyc_GCV8_1040_MONOMER, MetaCyc_GCV8_2920_MONOMER, MetaCyc_GCV8_3726_MONOMER, MetaCyc_GCV8_4622_MONOMER, MetaCyc_GCV8_4686_MONOMER, MetaCyc_GCV8_2915_MONOMER, MetaCyc_GCV8_5017_MONOMER